# Ether lipid metabolism - Klebsiella michiganensis M1
KEGG pathway kom00565
Organism: Klebsiella michiganensis M1 (Prokaryotes > Bacteria > Enterobacteria > Klebsiella)
Genes are placed on KEGG's reference pathway by orthology. The organism may not use every step.
Class: Metabolism > Lipid metabolism

Reactions
- O-1-Alk-1-enyl-2-acyl-sn-glycero-3-phosphoethanolamine => 1-(1-Alkenyl)-sn-glycero-3-phosphoethanolamine. O-1-Alk-1-enyl-2-acyl-sn-glycero-3-phosphoethanolamine + H2O <=> 1-(1-Alkenyl)-sn-glycero-3-phosphoethanolamine + Carboxylate (R07379, EC 3.1.1.4). Catalysed by phospholipase A1/A2: HR38_06310.
- 1-Radyl-2-acyl-sn-glycero-3-phosphocholine => 1-Organyl-2-lyso-sn-glycero-3-phosphocholine. 1-Radyl-2-acyl-sn-glycero-3-phosphocholine + H2O <=> 1-Organyl-2-lyso-sn-glycero-3-phosphocholine + Carboxylate (R07387, EC 3.1.1.4). Catalysed by phospholipase A1/A2: HR38_06310.
